One subsystem of AGORA2 Enterococcus faecalis ERV37, a genome-scale metabolic model of Enterococcus faecalis ERV37, version 2.01: 6 reactions and 8 genes.

1. Alanyl Aminopeptidase (Cys-Gly), EC 3.4.11.1, 3.4.11.2, 3.4.11.23, 3.4.13.-, 3.4.13.18
   L-cysteinylglycine + H2O → L-cysteine + Glycine  (cytosol)
   Genes: HMPREF1333_RS05015 or HMPREF1333_RS04105

2. Gamma-Glutamylcysteine Synthetase, EC 6.3.2.2
   ATP + L-cysteine + L-glutamate → ADP + gamma-L-Glutamyl-L-cysteine + H+ + phosphate  (cytosol)
   Genes: HMPREF1333_RS13240

3. Glutathione Synthetase, EC 6.3.2.3
   ATP + gamma-L-Glutamyl-L-cysteine + Glycine → ADP + Reduced glutathione + H+ + phosphate  (cytosol)
   Genes: HMPREF1333_RS13240

4. glutathione:NADP+ oxidoreductase (CoA-acylating)
   CoA + Reduced glutathione + NADP+ ⇌ CoA-glutathione + NADPH  (cytosol)
   Genes: WP_002383325.1 or HMPREF1333_RS09110

5. glutathione disulfide reductase, EC 1.8.1.7
   2 Reduced glutathione + NADP+ ⇌ Oxidized glutathione + H+ + NADPH  (cytosol)
   Genes: HMPREF1333_RS14325

6. trypanothione:hydroperoxide oxidoreductase
   N1,N8-Bis(glutathionyl)spermidine + Hydroperoxide ⇌ H2O + ROH + Trypanothione disulfide  (cytosol)
   Genes: WP_002383183.1 or WP_002415983.1

Subsystem: Glutathione metabolism